One subsystem of P1_H8 (Mvgnu/glyclact), a genome-scale metabolic model of an organism or community that the file does not name: 37 reactions and 47 genes.
The model file names no subsystems; reactions are grouped by the subsystem or pathway that their identifiers have in BiGG, VMH, KEGG or MetaCyc, so a group may be only a fragment of its pathway.

- H2O + Two disacharide linked murein units, tripeptide crosslinked tetrapeptide (A2pm->D-ala) (middle of chain) → Two linked disacharide tetrapeptide and tripeptide murein units (uncrosslinked, middle of chain) in the periplasm. Murein D,D-endopeptidase (murein3px4p) (periplasm), encoded by BDPDOBOL_00026 or BDPDOBOL_00137 or BDPDOBOL_00175 or BDPDOBOL_00434 or BDPDOBOL_01020 or BDPDOBOL_02220 or BDPDOBOL_04226.
- Two linked disacharide tetrapeptide and tripeptide murein units (uncrosslinked, middle of chain) → N-Acetyl-D-glucosamine(anhydrous)N-Acetylmuramyl-tripeptide + N-Acetyl-D-glucosamine(anhydrous)N-Acetylmuramyl-tetrapeptide in the periplasm. Murein lytic transglycosylase (murein4p3p) (periplasm), encoded by BDPDOBOL_00504 or BDPDOBOL_01288 or BDPDOBOL_01406 or BDPDOBOL_01497 or BDPDOBOL_01704 or BDPDOBOL_02464 or BDPDOBOL_03233 or BDPDOBOL_04265.
- N-Acetyl-D-glucosamine(anhydrous)N-Acetylmuramyl-tripeptide + H2O → L-alanine-D-glutamate-meso-2,6-diaminoheptanedioate + N-Acetyl-D-glucosamine(anhydrous)N-Acetylmuramic acid in the periplasm. N-Acetyl-D-glucosamine(anhydrous)N-Acetylmuramyl-tripeptide amidase (periplasm), encoded by BDPDOBOL_01402 or BDPDOBOL_01912 or BDPDOBOL_03147 or BDPDOBOL_03319.
- L-alanine-D-glutamate-meso-2,6-diaminoheptanedioate [periplasm] + ATP [cytosol] + H2O [cytosol] → L-alanine-D-glutamate-meso-2,6-diaminoheptanedioate [cytosol] + ADP [cytosol] + H+ [cytosol] + Phosphate [cytosol]. Tripeptide (LalaDgluMdap) transport via ABC system (periplasm), encoded by BDPDOBOL_00779 or (BDPDOBOL_00132 and BDPDOBOL_00133 and BDPDOBOL_00134 and BDPDOBOL_00135) or (BDPDOBOL_00597 and BDPDOBOL_00598 and BDPDOBOL_00599 and BDPDOBOL_00600 and BDPDOBOL_00601) or (BDPDOBOL_00598 and BDPDOBOL_00599 and BDPDOBOL_00600 and BDPDOBOL_00601 and BDPDOBOL_00682).
- L-alanine-D-glutamate-meso-2,6-diaminoheptanedioate + H2O → Meso-2,6-Diaminoheptanedioate + L-alanine-D-glutamate in the cytosol. L-alanyl-gamma-D-glutamyl-meso-diaminopimelate hydrolase, encoded by BDPDOBOL_00681.
- L-alanine-D-glutamate ⇌ L-alanine-L-glutamate in the cytosol. L-alanyl-gamma-glutamate epimerase (EC 5.1.1.20), encoded by BDPDOBOL_00680.
- L-alanine-L-glutamate + H2O → L-Alanine + L-Glutamate in the cytosol. L-alanyl-gamma-L-glutamate peptidase (EC 3.4.13.18), encoded by BDPDOBOL_03292 or BDPDOBOL_04246.
- L-alanine-D-glutamate-meso-2,6-diaminoheptanedioate + ATP + UDP-N-acetylmuramate → ADP + H+ + Phosphate + UDP-N-acetylmuramoyl-L-alanyl-D-gamma-glutamyl-meso-2,6-diaminopimelate in the cytosol. UDP-N-acetylmuramate:L-alanyl-gamma-D-glutamyl-meso-diaminopimelate ligase, encoded by BDPDOBOL_01840.
- N-Acetyl-D-glucosamine(anhydrous)N-Acetylmuramic acid [periplasm] + H+ [periplasm] → N-Acetyl-D-glucosamine(anhydrous)N-Acetylmuramic acid [cytosol] + H+ [cytosol]. GlcNAc-anhMurNAc transport in via proton symport (periplasm), encoded by BDPDOBOL_02156.
- N-Acetyl-D-glucosamine(anhydrous)N-Acetylmuramic acid + H2O → N-Acetyl-D-glucosamine + 1,6-anhydrous-N-Acetylmuramate in the cytosol. N-Acetyl-D-glucosamine(anhydrous)N-Acetylmuramyl beta -1,4-N-acetylglucosaminidase, encoded by BDPDOBOL_02454.
- N-Acetyl-D-glucosamine + ATP → N-Acetyl-D-glucosamine 6-phosphate + ADP + H+ in the cytosol. N-acetylglucosamine kinase (EC 2.7.1.59), encoded by BDPDOBOL_02441.
- 1,6-anhydrous-N-Acetylmuramate + ATP + H2O → N-acetylmuramate 6-phosphate + ADP + H+ in the cytosol. 1,6-anhydrous-N-Acetylmuramate kinase, encoded by BDPDOBOL_04210.
- N-Acetyl-D-glucosamine(anhydrous)N-Acetylmuramyl-tripeptide [periplasm] + H+ [periplasm] → N-Acetyl-D-glucosamine(anhydrous)N-Acetylmuramyl-tripeptide [cytosol] + H+ [cytosol]. GlcNAc-anhMurNAc tripeptide transport in via proton symport (periplasm), encoded by BDPDOBOL_02156.
- N-Acetyl-D-glucosamine(anhydrous)N-Acetylmuramyl-tripeptide + H2O → L-alanine-D-glutamate-meso-2,6-diaminoheptanedioate + N-Acetyl-D-glucosamine(anhydrous)N-Acetylmuramic acid in the cytosol. N-Acetyl-D-glucosamine(anhydrous)N-Acetylmuramyl-tripeptide amidase, encoded by BDPDOBOL_01595.
- N-Acetyl-D-glucosamine(anhydrous)N-Acetylmuramyl-tripeptide + H2O → N-Acetyl-D-glucosamine + 1,6-anhydrous-N-Acetylmuramyl-tripeptide in the cytosol. N-Acetyl-D-glucosamine(anhydrous)N-Acetylmuramyl-tripeptide beta -1,4-N-acetylglucosaminidase, encoded by BDPDOBOL_02454.
- 1,6-anhydrous-N-Acetylmuramyl-tripeptide + H2O → L-alanine-D-glutamate-meso-2,6-diaminoheptanedioate + 1,6-anhydrous-N-Acetylmuramate in the cytosol. Anhydrous-N-Acetylmuramyl-tripeptide amidase, encoded by BDPDOBOL_01595.
- N-Acetyl-D-glucosamine(anhydrous)N-Acetylmuramyl-tetrapeptide + H2O → L-alanine-D-glutamate-meso-2,6-diaminoheptanedioate-D-alanine + N-Acetyl-D-glucosamine(anhydrous)N-Acetylmuramic acid in the periplasm. N-Acetyl-D-glucosamine(anhydrous)N-Acetylmuramyl-tetrapeptide amidase (periplasm), encoded by BDPDOBOL_01402 or BDPDOBOL_01912 or BDPDOBOL_03147 or BDPDOBOL_03319.
- L-alanine-D-glutamate-meso-2,6-diaminoheptanedioate-D-alanine + H2O → L-alanine-D-glutamate-meso-2,6-diaminoheptanedioate + D-Alanine in the periplasm. Tetrapeptide L,D-carboxypeptidase (periplasm), encoded by BDPDOBOL_00137.
- L-alanine-D-glutamate-meso-2,6-diaminoheptanedioate-D-alanine [periplasm] + ATP [cytosol] + H2O [cytosol] → L-alanine-D-glutamate-meso-2,6-diaminoheptanedioate-D-alanine [cytosol] + ADP [cytosol] + H+ [cytosol] + Phosphate [cytosol]. Tetrapeptide (LalaDgluMdapDala) transport via ABC system (periplasm), encoded by BDPDOBOL_00779 or (BDPDOBOL_00132 and BDPDOBOL_00133 and BDPDOBOL_00134 and BDPDOBOL_00135) or (BDPDOBOL_00598 and BDPDOBOL_00599 and BDPDOBOL_00600 and BDPDOBOL_00601) or (BDPDOBOL_00597 and BDPDOBOL_00598 and BDPDOBOL_00599 and BDPDOBOL_00600 and BDPDOBOL_00601).
- L-alanine-D-glutamate-meso-2,6-diaminoheptanedioate-D-alanine + H2O → L-alanine-D-glutamate-meso-2,6-diaminoheptanedioate + D-Alanine in the cytosol. Tetrapeptide L,D-carboxypeptidase, encoded by BDPDOBOL_00503 or BDPDOBOL_00545.
- L-alanine-D-glutamate-meso-2,6-diaminoheptanedioate-D-alanine + ATP + UDP-N-acetylmuramate → ADP + H+ + Phosphate + UDP-N-acetylmuramoyl-L-alanyl-D-gamma-glutamyl-meso-2,6-diaminopimelate-D-alanine in the cytosol. UDP-N-acetylmuramate:L-alanyl-gamma-D-glutamyl-meso-diaminopimelate-D-alanine ligase, encoded by BDPDOBOL_01840.
- H2O + UDP-N-acetylmuramoyl-L-alanyl-D-gamma-glutamyl-meso-2,6-diaminopimelate-D-alanine → D-Alanine + UDP-N-acetylmuramoyl-L-alanyl-D-gamma-glutamyl-meso-2,6-diaminopimelate in the cytosol. UDP-N-acetylmuramoyl-L-alanyl-D-gamma-glutamyl-meso-2,6-diaminopimelate-D-alanine L,D-carboxypeptidase, encoded by BDPDOBOL_00503 or BDPDOBOL_00545.
- N-Acetyl-D-glucosamine(anhydrous)N-Acetylmuramyl-tetrapeptide + H2O → D-Alanine + N-Acetyl-D-glucosamine(anhydrous)N-Acetylmuramyl-tripeptide in the periplasm. N-Acetyl-D-glucosamine(anhydrous)N-Acetylmuramyl-tetrapeptide L,D-carboxypeptidase (periplasmic), encoded by BDPDOBOL_00137.
- N-Acetyl-D-glucosamine(anhydrous)N-Acetylmuramyl-tetrapeptide [periplasm] + H+ [periplasm] → N-Acetyl-D-glucosamine(anhydrous)N-Acetylmuramyl-tetrapeptide [cytosol] + H+ [cytosol]. GlcNAc-anhMurNAc tetrapeptide transport in via proton symport (periplasm), encoded by BDPDOBOL_02156.
- N-Acetyl-D-glucosamine(anhydrous)N-Acetylmuramyl-tetrapeptide + H2O → L-alanine-D-glutamate-meso-2,6-diaminoheptanedioate-D-alanine + N-Acetyl-D-glucosamine(anhydrous)N-Acetylmuramic acid in the cytosol. N-Acetyl-D-glucosamine(anhydrous)N-Acetylmuramyl-tetrapeptide amidase, encoded by BDPDOBOL_01595.
- N-Acetyl-D-glucosamine(anhydrous)N-Acetylmuramyl-tetrapeptide + H2O → D-Alanine + N-Acetyl-D-glucosamine(anhydrous)N-Acetylmuramyl-tripeptide in the cytosol. N-Acetyl-D-glucosamine(anhydrous)N-Acetylmuramyl-tetrapeptide L,D-carboxypeptidase, encoded by BDPDOBOL_00503 or BDPDOBOL_00545.
- N-Acetyl-D-glucosamine(anhydrous)N-Acetylmuramyl-tetrapeptide + H2O → N-Acetyl-D-glucosamine + 1,6-anhydrous-N-Acetylmuramyl-tetrapeptide in the cytosol. N-Acetyl-D-glucosamine(anhydrous)N-Acetylmuramyl-tetrapeptide beta -1,4-N-acetylglucosaminidase, encoded by BDPDOBOL_02454.
- 1,6-anhydrous-N-Acetylmuramyl-tetrapeptide + H2O → L-alanine-D-glutamate-meso-2,6-diaminoheptanedioate-D-alanine + 1,6-anhydrous-N-Acetylmuramate in the cytosol. Anhydrous-N-Acetylmuramyl-tetrapeptide amidase, encoded by BDPDOBOL_01595.
- 1,6-anhydrous-N-Acetylmuramyl-tetrapeptide + H2O → D-Alanine + 1,6-anhydrous-N-Acetylmuramyl-tripeptide in the cytosol. Anhydrous-N-Acetylmuramyl-tetrapeptide L,D-carboxypeptidase, encoded by BDPDOBOL_00503 or BDPDOBOL_00545.
- H2O + Two disacharide linked murein units, pentapeptide crosslinked tetrapeptide (A2pm->D-ala) (middle of chain) → Two linked disacharide pentapeptide and tetrapeptide murein units (uncrosslinked, middle of chain) in the periplasm. Murein D,D-endopeptidase (murein5px4p) (periplasm), encoded by BDPDOBOL_00026 or BDPDOBOL_00137 or BDPDOBOL_00175 or BDPDOBOL_00434 or BDPDOBOL_01020 or BDPDOBOL_02220 or BDPDOBOL_04226.
- H2O + Three disacharide linked murein units (tetrapeptide crosslinked tetrapeptide (A2pm->D-ala) & tetrapeptide corsslinked tetrapeptide (A2pm->D-ala)) (middle of chain) → Three disacharide linked murein units (tetrapeptide crosslinked tetrapeptide (A2pm->D-ala), one uncrosslinked tetrapaptide) (middle of chain) in the periplasm. Murein D,D-endopeptidase (murein4px4px4p) (periplasm), encoded by BDPDOBOL_00026 or BDPDOBOL_00137 or BDPDOBOL_00175 or BDPDOBOL_00434 or BDPDOBOL_01020 or BDPDOBOL_02220 or BDPDOBOL_04226.
- Three disacharide linked murein units (tetrapeptide crosslinked tetrapeptide (A2pm->D-ala), one uncrosslinked tetrapaptide) (middle of chain) → N-Acetyl-D-glucosamine(anhydrous)N-Acetylmuramyl-tetrapeptide + Two disacharide linked murein units, tetrapeptide corsslinked tetrapeptide (A2pm->D-ala) (middle of chain) in the periplasm. Murein lytic transglycosylase (murein4px4p4p) (periplasm), encoded by BDPDOBOL_00504 or BDPDOBOL_01288 or BDPDOBOL_01406 or BDPDOBOL_01497 or BDPDOBOL_01704 or BDPDOBOL_02464 or BDPDOBOL_03233 or BDPDOBOL_04265.
- H2O + Two disacharide linked murein units, tetrapeptide corsslinked tetrapeptide (A2pm->D-ala) (middle of chain) → Two linked disacharide tetrapeptide murein units (uncrosslinked, middle of chain) in the periplasm. Murein D,D-endopeptidase (murein4px4p) (periplasm), encoded by BDPDOBOL_00026 or BDPDOBOL_00137 or BDPDOBOL_00175 or BDPDOBOL_00434 or BDPDOBOL_01020 or BDPDOBOL_02220 or BDPDOBOL_04226.
- Two linked disacharide tetrapeptide murein units (uncrosslinked, middle of chain) → 2 N-Acetyl-D-glucosamine(anhydrous)N-Acetylmuramyl-tetrapeptide in the periplasm. Murein lytic transglycosylase (murein4p4p) (periplasm), encoded by BDPDOBOL_00504 or BDPDOBOL_01288 or BDPDOBOL_01406 or BDPDOBOL_01497 or BDPDOBOL_01704 or BDPDOBOL_02464 or BDPDOBOL_03233 or BDPDOBOL_04265.
- H2O + Two disacharide linked murein units, tripeptide crosslinked tripeptide (A2pm->A2pm) (middle of chain) → Two linked disacharide tripeptide murein units (uncrosslinked, middle of chain) in the periplasm. Murein L,D-endopeptidase (murein3px3p) (periplasm), encoded by BDPDOBOL_00026 or BDPDOBOL_01347 or BDPDOBOL_01458 or BDPDOBOL_02392 or BDPDOBOL_02651 or BDPDOBOL_03297.
- Two linked disacharide tripeptide murein units (uncrosslinked, middle of chain) → 2 N-Acetyl-D-glucosamine(anhydrous)N-Acetylmuramyl-tripeptide in the periplasm. Murein lytic transglycosylase (murein3p3p) (periplasm), encoded by BDPDOBOL_00504 or BDPDOBOL_01288 or BDPDOBOL_01406 or BDPDOBOL_01497 or BDPDOBOL_01704 or BDPDOBOL_02464 or BDPDOBOL_03233 or BDPDOBOL_04265.
- H2O + Two disacharide linked murein units, pentapeptide corsslinked tripeptide (A2pm->A2pm) (middle of chain) → Two linked disacharide pentapeptide and tripeptide murein units (uncrosslinked, middle of chain) in the periplasm. Murein L,D-endopeptidase (murein5px3p) (periplasm), encoded by BDPDOBOL_00026 or BDPDOBOL_01347 or BDPDOBOL_01458 or BDPDOBOL_02392 or BDPDOBOL_02651 or BDPDOBOL_03297.

Subsystem: Murein Recycling